Purine metabolism - Xanthomonas euvesicatoria pv. vesicatoria
KEGG pathway xcv00230
Organism: Xanthomonas euvesicatoria pv. vesicatoria (Prokaryotes > Bacteria > other Gammaproteobacteria > Xanthomonas)
Derived from the reference map by orthology, which does not show that the pathway is active here.
Class: Metabolism > Nucleotide metabolism

De novo purine biosynthesis, PRPP + glutamine => IMP (module M00048, complete in this genome)
1) 5-Phospho-alpha-D-ribose 1-diphosphate + L-Glutamine => 5-Phosphoribosylamine. 5-Phosphoribosylamine + Diphosphate + L-Glutamate <=> L-Glutamine + 5-Phospho-alpha-D-ribose 1-diphosphate + H2O (R01072, EC 2.4.2.14). Catalysed by amidophosphoribosyltransferase: purF (XCV1061).
2) 5-Phosphoribosylamine => 5'-Phosphoribosylglycinamide. ATP + 5-Phosphoribosylamine + Glycine <=> ADP + Orthophosphate + 5'-Phosphoribosylglycinamide (R04144, EC 6.3.4.13). Catalysed by phosphoribosylamine---glycine ligase: purD (XCV0545).
3) 5'-Phosphoribosylglycinamide => 5'-Phosphoribosyl-N-formylglycinamide. 10-Formyltetrahydrofolate + 5'-Phosphoribosylglycinamide <=> Tetrahydrofolate + 5'-Phosphoribosyl-N-formylglycinamide (R04325, EC 2.1.2.2). Catalysed by phosphoribosylglycinamide formyltransferase 1: purN (XCV3106). Alternatively: Formate + ATP + 5'-Phosphoribosylglycinamide <=> ADP + Orthophosphate + 5'-Phosphoribosyl-N-formylglycinamide (R06974, EC 6.3.1.21). Catalysed by phosphoribosylglycinamide formyltransferase 2: purT (XCV1269).
4) 5'-Phosphoribosyl-N-formylglycinamide => 2-(Formamido)-N1-(5'-phosphoribosyl)acetamidine. ATP + 5'-Phosphoribosyl-N-formylglycinamide + L-Glutamine + H2O <=> ADP + Orthophosphate + 2-(Formamido)-N1-(5'-phosphoribosyl)acetamidine + L-Glutamate (R04463, EC 6.3.5.3). Catalysed by phosphoribosylformylglycinamidine synthase: purL (XCV3674).
5) 2-(Formamido)-N1-(5'-phosphoribosyl)acetamidine => Aminoimidazole ribotide. ATP + 2-(Formamido)-N1-(5'-phosphoribosyl)acetamidine <=> ADP + Orthophosphate + Aminoimidazole ribotide (R04208, EC 6.3.3.1). Catalysed by phosphoribosylformylglycinamidine cyclo-ligase: purM (XCV3104).
6) Aminoimidazole ribotide => 5-Carboxyamino-1-(5-phospho-D-ribosyl)imidazole. ATP + Aminoimidazole ribotide + HCO3- <=> ADP + Orthophosphate + 5-Carboxyamino-1-(5-phospho-D-ribosyl)imidazole (R07404, EC 6.3.4.18). Catalysed by 5-(carboxyamino)imidazole ribonucleotide synthase: purK (XCV2828).
7) 5-Carboxyamino-1-(5-phospho-D-ribosyl)imidazole <=> 1-(5-Phospho-D-ribosyl)-5-amino-4-imidazolecarboxylate (R07405, EC 5.4.99.18). Catalysed by 5-(carboxyamino)imidazole ribonucleotide mutase: purE (XCV2829).
8) 1-(5-Phospho-D-ribosyl)-5-amino-4-imidazolecarboxylate <=> 1-(5'-Phosphoribosyl)-5-amino-4-(N-succinocarboxamide)-imidazole. ATP + 1-(5-Phospho-D-ribosyl)-5-amino-4-imidazolecarboxylate + L-Aspartate <=> ADP + Orthophosphate + 1-(5'-Phosphoribosyl)-5-amino-4-(N-succinocarboxamide)-imidazole (R04591, EC 6.3.2.6). Catalysed by phosphoribosylaminoimidazole-succinocarboxamide synthase: purC (XCV0500).
9) 1-(5'-Phosphoribosyl)-5-amino-4-(N-succinocarboxamide)-imidazole <=> 1-(5'-Phosphoribosyl)-5-amino-4-imidazolecarboxamide. 1-(5'-Phosphoribosyl)-5-amino-4-(N-succinocarboxamide)-imidazole <=> Fumarate + 1-(5'-Phosphoribosyl)-5-amino-4-imidazolecarboxamide (R04559, EC 4.3.2.2). Catalysed by adenylosuccinate lyase: purB (XCV1582).
10) 1-(5'-Phosphoribosyl)-5-amino-4-imidazolecarboxamide => 1-(5'-Phosphoribosyl)-5-formamido-4-imidazolecarboxamide. 10-Formyltetrahydrofolate + 1-(5'-Phosphoribosyl)-5-amino-4-imidazolecarboxamide <=> Tetrahydrofolate + 1-(5'-Phosphoribosyl)-5-formamido-4-imidazolecarboxamide (R04560, EC 2.1.2.3). Catalysed by phosphoribosylaminoimidazolecarboxamide formyltransferase / IMP cyclohydrolase: purH (XCV0547).
11) 1-(5'-Phosphoribosyl)-5-formamido-4-imidazolecarboxamide <=> IMP. IMP + H2O <=> 1-(5'-Phosphoribosyl)-5-formamido-4-imidazolecarboxamide (R01127, EC 3.5.4.10). Catalysed by phosphoribosylaminoimidazolecarboxamide formyltransferase / IMP cyclohydrolase: purH.

Adenine ribonucleotide degradation, AMP => Urate (module M00958, complete in this genome)
1) AMP => IMP. Reaction R00181. No gene is listed for this step.
2) IMP => Inosine. IMP + H2O <=> Inosine + Orthophosphate (R01126, EC 3.1.3.5). Catalysed by 5'-nucleotidase: XCV1637; 5'/3'-nucleotidase: surE (XCV1758).
3) From the substrate of step 1: AMP => Adenosine. AMP + H2O <=> Adenosine + Orthophosphate (R00183, EC 3.1.3.5). Catalysed by 5'-nucleotidase: XCV1637; 5'/3'-nucleotidase: surE.
4) Adenosine => Inosine. Adenosine + H2O <=> Inosine + Ammonia (R01560, EC 3.5.4.4). Catalysed by adenosine deaminase: add (XCV0317); purine-nucleoside/S-methyl-5'-thioadenosine phosphorylase / adenosine deaminase: XCV3341.
5) Inosine <=> Hypoxanthine. Inosine + Orthophosphate <=> Hypoxanthine + alpha-D-Ribose 1-phosphate (R01863, EC 2.4.2.1). Catalysed by purine-nucleoside/S-methyl-5'-thioadenosine phosphorylase / adenosine deaminase: XCV3341.
6) Hypoxanthine => Xanthine. Hypoxanthine + NAD+ + H2O <=> Xanthine + NADH + H+ (R01768, EC 1.17.1.4). Catalysed by xanthine dehydrogenase YagR molybdenum-binding subunit: XCV3044, XCV1214; xanthine dehydrogenase YagS FAD-binding subunit: XCV3045, XCV1215; xanthine dehydrogenase YagT iron-sulfur-binding subunit: XCV1216, XCV3046.
7) Xanthine => Urate. Xanthine + NAD+ + H2O <=> Urate + NADH + H+ (R02103, EC 1.17.1.4). Catalysed by xanthine dehydrogenase YagR molybdenum-binding subunit: XCV3044, XCV1214; xanthine dehydrogenase YagS FAD-binding subunit: XCV3045, XCV1215; xanthine dehydrogenase YagT iron-sulfur-binding subunit: XCV1216, XCV3046.

Guanine ribonucleotide biosynthesis, IMP => GDP,GTP (module M00050, complete in this genome)
1) IMP => Xanthosine 5'-phosphate. IMP + NAD+ + H2O <=> Xanthosine 5'-phosphate + NADH + H+ (R01130, EC 1.1.1.205). Catalysed by IMP dehydrogenase: guaB (XCV2486).
2) Xanthosine 5'-phosphate => GMP. ATP + Xanthosine 5'-phosphate + Ammonia <=> AMP + Diphosphate + GMP (R01230, EC 6.3.5.2). Catalysed by GMP synthase (glutamine-hydrolysing): guaA (XCV4317), guaA (XCV2485). Alternatively: ATP + Xanthosine 5'-phosphate + L-Glutamine + H2O <=> AMP + Diphosphate + GMP + L-Glutamate (R01231, EC 6.3.5.2). Catalysed by GMP synthase (glutamine-hydrolysing): guaA.
3) GMP <=> GDP. ATP + GMP <=> ADP + GDP (R00332, EC 2.7.4.8). Catalysed by guanylate kinase: gmk (XCV3512).
4) GDP <=> GTP. ATP + GDP <=> ADP + GTP (R00330, EC 2.7.4.6). Catalysed by nucleoside-diphosphate kinase: ndk (XCV2066).

Adenine ribonucleotide biosynthesis, IMP => ADP,ATP (module M00049, complete in this genome)
1) IMP => N6-(1,2-Dicarboxyethyl)-AMP. GTP + IMP + L-Aspartate <=> GDP + Orthophosphate + N6-(1,2-Dicarboxyethyl)-AMP (R01135, EC 6.3.4.4). Catalysed by adenylosuccinate synthase: purA (XCV1178).
2) N6-(1,2-Dicarboxyethyl)-AMP => AMP. N6-(1,2-Dicarboxyethyl)-AMP <=> Fumarate + AMP (R01083, EC 4.3.2.2). Catalysed by adenylosuccinate lyase: purB.
3) AMP <=> ADP. ATP + AMP <=> 2 ADP (R00127, EC 2.7.4.3). Catalysed by adenylate kinase: adk (XCV3553).
4) ADP <=> ATP. ATP + NDP <=> ADP + Nucleoside triphosphate (R00331, EC 2.7.4.6). Catalysed by nucleoside-diphosphate kinase: ndk.

Deoxyribonucleotide biosynthesis, ADP/GDP/CDP/UDP => dATP/dGTP/dCTP/dUTP (module M00053, complete in this genome)
1) ADP => dADP. dADP + Thioredoxin disulfide + H2O <=> Thioredoxin + ADP (R02017, EC 1.17.4.1). Catalysed by ribonucleoside-diphosphate reductase alpha chain: nrdA (XCV4161); ribonucleoside-diphosphate reductase beta chain: nrdB (XCV4160).
2) dADP <=> dATP. ATP + dADP <=> ADP + dATP (R01137, EC 2.7.4.6). Catalysed by nucleoside-diphosphate kinase: ndk.
3) New starting compound: GDP => dGDP. dGDP + Thioredoxin disulfide + H2O <=> GDP + Thioredoxin (R02019, EC 1.17.4.1). Catalysed by ribonucleoside-diphosphate reductase alpha chain: nrdA; ribonucleoside-diphosphate reductase beta chain: nrdB.
4) dGDP <=> dGTP. ATP + dGDP <=> ADP + dGTP (R01857, EC 2.7.4.6). Catalysed by nucleoside-diphosphate kinase: ndk.
5) New starting compound: CDP => dCDP. dCDP + Thioredoxin disulfide + H2O <=> Thioredoxin + CDP (R02024, EC 1.17.4.1). Catalysed by ribonucleoside-diphosphate reductase alpha chain: nrdA; ribonucleoside-diphosphate reductase beta chain: nrdB.
6) dCDP => dCTP. ATP + dCDP <=> ADP + dCTP (R02326, EC 2.7.4.6). Catalysed by nucleoside-diphosphate kinase: ndk.
7) New starting compound: UDP => dUDP. dUDP + Thioredoxin disulfide + H2O <=> Thioredoxin + UDP (R02018, EC 1.17.4.1). Catalysed by ribonucleoside-diphosphate reductase alpha chain: nrdA; ribonucleoside-diphosphate reductase beta chain: nrdB.
8) dUDP => dUTP. ATP + dUDP <=> ADP + dUTP (R02331, EC 2.7.4.6). Catalysed by nucleoside-diphosphate kinase: ndk.

Purine degradation, xanthine => urea (module M00546, partly present)
1) Xanthine => Urate. Reaction R02103 (XCV3044, XCV1214, XCV3045, XCV1215, XCV1216, XCV3046), as in step 7 of module M00958.
2) Urate => 5-Hydroxyisourate. Urate + NADH + H+ + Oxygen <=> 5-Hydroxyisourate + NAD+ + H2O (R09514, EC 1.14.13.113). Catalysed by FAD-dependent urate hydroxylase: XCV0304.
3) 5-Hydroxyisourate => 5-Hydroxy-2-oxo-4-ureido-2,5-dihydro-1H-imidazole-5-carboxylate. 5-Hydroxyisourate + H2O <=> 5-Hydroxy-2-oxo-4-ureido-2,5-dihydro-1H-imidazole-5-carboxylate (R06601, EC 3.5.2.17). Catalysed by 5-hydroxyisourate hydrolase: XCV0303.
4) 5-Hydroxy-2-oxo-4-ureido-2,5-dihydro-1H-imidazole-5-carboxylate => (S)-Allantoin. 5-Hydroxy-2-oxo-4-ureido-2,5-dihydro-1H-imidazole-5-carboxylate <=> (S)-Allantoin + CO2 (R06604, EC 4.1.1.97). Catalysed by 2-oxo-4-hydroxy-4-carboxy-5-ureidoimidazoline decarboxylase: XCV0305.
5) (S)-Allantoin <=> Allantoate. (S)-Allantoin + H2O <=> Allantoate (R02425, EC 3.5.2.5). Catalysed by allantoinase: XCV0307.
6) Allantoate <=> Urea. Reaction R02422. No gene is listed for this step.

Guanine ribonucleotide degradation, GMP => Urate (module M00959, partly present)
1) GMP => Guanosine. GMP + H2O <=> Guanosine + Orthophosphate (R01227, EC 3.1.3.5). Catalysed by 5'-nucleotidase: XCV1637; 5'/3'-nucleotidase: surE.
2) Guanosine <=> Guanine. Guanosine + Orthophosphate <=> Guanine + alpha-D-Ribose 1-phosphate (R02147, EC 2.4.2.1). Catalysed by purine-nucleoside/S-methyl-5'-thioadenosine phosphorylase / adenosine deaminase: XCV3341.
3) Guanine => Xanthine. Reaction R01676. No gene is listed for this step.
4) Xanthine => Urate. Reaction R02103 (XCV3044, XCV1214, XCV3045, XCV1215, XCV1216, XCV3046), as in step 7 of module M00958.

Further reactions
* D-Ribose 5-phosphate => 5-Phospho-alpha-D-ribose 1-diphosphate. ATP + D-Ribose 5-phosphate <=> AMP + 5-Phospho-alpha-D-ribose 1-diphosphate (R01049, EC 2.7.6.1). Catalysed by ribose-phosphate pyrophosphokinase: prsA (XCV0980).
* 1-(5'-Phosphoribosyl)-5-amino-4-imidazolecarboxamide <=> 5-Amino-4-imidazolecarboxyamide. 1-(5'-Phosphoribosyl)-5-amino-4-imidazolecarboxamide + Diphosphate <=> 5-Amino-4-imidazolecarboxyamide + 5-Phospho-alpha-D-ribose 1-diphosphate (R04378, EC 2.4.2.7). Catalysed by adenine phosphoribosyltransferase: apt (XCV2588).
* AMP => Adenine. AMP + H2O <=> Adenine + D-Ribose 5-phosphate (R00182, EC 3.2.2.4). Catalysed by pyrimidine/purine-5'-nucleotide nucleosidase: XCV2822.
* Hypoxanthine => IMP. IMP + Diphosphate <=> Hypoxanthine + 5-Phospho-alpha-D-ribose 1-diphosphate (R01132, EC 2.4.2.8). Catalysed by hypoxanthine phosphoribosyltransferase: hpt (XCV1387).
* dAMP <=> dADP. ATP + dAMP <=> ADP + dADP (R01547, EC 2.7.4.3). Catalysed by adenylate kinase: adk.
* dAMP <=> Deoxyadenosine. dAMP + H2O <=> Deoxyadenosine + Orthophosphate (R02088, EC 3.1.3.5). Catalysed by 5'-nucleotidase: XCV1637; 5'/3'-nucleotidase: surE.
* Deoxyadenosine => Deoxyinosine. Deoxyadenosine + H2O <=> Deoxyinosine + Ammonia (R02556, EC 3.5.4.4). Catalysed by adenosine deaminase: add.
* AMP <=> Adenine. AMP + Diphosphate <=> Adenine + 5-Phospho-alpha-D-ribose 1-diphosphate (R00190, EC 2.4.2.7). Catalysed by adenine phosphoribosyltransferase: apt.
* Adenosine <=> AMP. ATP + Adenosine <=> ADP + AMP (R00185, EC 2.7.1.20). Catalysed by adenosine kinase: XCV0716.
* Adenosine <=> Adenine. Adenosine + Orthophosphate <=> Adenine + alpha-D-Ribose 1-phosphate (R01561, EC 2.4.2.1). Catalysed by purine-nucleoside/S-methyl-5'-thioadenosine phosphorylase / adenosine deaminase: XCV3341.
* Xanthine => Xanthosine 5'-phosphate. Xanthosine 5'-phosphate + Diphosphate <=> Xanthine + 5-Phospho-alpha-D-ribose 1-diphosphate (R02142, EC 2.4.2.8). Catalysed by hypoxanthine phosphoribosyltransferase: hpt.
* Xanthosine 5'-phosphate => Xanthosine. Xanthosine 5'-phosphate + H2O <=> Xanthosine + Orthophosphate (R02719, EC 3.1.3.5). Catalysed by 5'-nucleotidase: XCV1637; 5'/3'-nucleotidase: surE.
* Allantoate => (S)-Ureidoglycine. Allantoate + H2O <=> (S)-Ureidoglycine + Ammonia + CO2 (R02423, EC 3.5.3.9). Catalysed by allantoate deiminase: XCV0309.
* Oxamate => Oxalate + Ammonia. Oxamate + H2O <=> Oxalate + Ammonia (R11617, EC 3.5.1.126). Catalysed by oxamate amidohydrolase: ggt1 (XCV0314).
* (S)-Ureidoglycine => Glycine + Oxalureate. (S)-Ureidoglycine + Glyoxylate <=> Glycine + Oxalureate (R10908, EC 2.6.1.112). Catalysed by (S)-ureidoglycine---glyoxylate transaminase: XCV0308.
* P1,P4-Bis(5'-adenosyl)tetraphosphate => ADP. P1,P4-Bis(5'-adenosyl)tetraphosphate + H2O <=> 2 ADP (R00125, EC 3.6.1.41). Catalysed by bis(5'-nucleosyl)-tetraphosphatase (symmetrical): apaH (XCV0898).
* ATP => AMP. ATP + H2O <=> AMP + Diphosphate (R00087, EC 3.6.1.9). Catalysed by nucleoside triphosphate diphosphatase: XCV3199.
* ATP => 3',5'-Cyclic AMP. ATP <=> 3',5'-Cyclic AMP + Diphosphate (R00089, EC 4.6.1.1). Catalysed by adenylate cyclase: XCV1382.
* Guanine => GMP. GMP + Diphosphate <=> Guanine + 5-Phospho-alpha-D-ribose 1-diphosphate (R01229, EC 2.4.2.8). Catalysed by hypoxanthine phosphoribosyltransferase: hpt.
* dGTP => dGMP. dGTP + H2O <=> dGMP + Diphosphate (R01855, EC 3.6.1.-). Catalysed by XTP/dITP diphosphohydrolase: XCV3516.
* dGMP <=> Deoxyguanosine. dGMP + H2O <=> Deoxyguanosine + Orthophosphate (R01968, EC 3.1.3.5). Catalysed by 5'-nucleotidase: XCV1637; 5'/3'-nucleotidase: surE.
* dGMP <=> dGDP. ATP + dGMP <=> ADP + dGDP (R02090, EC 2.7.4.8). Catalysed by guanylate kinase: gmk.
* N6-Succino-2-amino-2'-deoxyadenylate => dZMP. N6-Succino-2-amino-2'-deoxyadenylate <=> dZMP + Fumarate (R12851, EC 4.3.2.2). Catalysed by adenylosuccinate lyase: purB.
* dZMP => dZDP. dZMP + ATP <=> dZDP + ADP (R12852, EC 2.7.4.8). Catalysed by guanylate kinase: gmk.
* dZDP => dZTP. dZDP + ATP <=> dZTP + ADP (R12853, EC 2.7.4.6). Catalysed by nucleoside-diphosphate kinase: ndk.
* GTP => GMP. GTP + H2O <=> GMP + Diphosphate (R00426, EC 3.6.1.9). Catalysed by nucleoside triphosphate diphosphatase: XCV3199.
* GTP => Guanosine 3'-diphosphate 5'-triphosphate. ATP + GTP <=> AMP + Guanosine 3'-diphosphate 5'-triphosphate (R00429, EC 2.7.6.5). Catalysed by GTP pyrophosphokinase: relA (XCV3244); GTP diphosphokinase / guanosine-3',5'-bis(diphosphate) 3'-diphosphatase: spoT (XCV3510).
* Guanosine 3'-diphosphate 5'-triphosphate <=> Guanosine 3',5'-bis(diphosphate). Guanosine 3'-diphosphate 5'-triphosphate + H2O <=> Guanosine 3',5'-bis(diphosphate) + Orthophosphate (R03409, EC 3.6.1.11, 3.6.1.40). Catalysed by exopolyphosphatase / guanosine-5'-triphosphate,3'-diphosphate pyrophosphatase: ppx (XCV1069).
* Guanosine 3',5'-bis(diphosphate) <=> GDP. Guanosine 3',5'-bis(diphosphate) + H2O <=> GDP + Diphosphate (R00336, EC 3.1.7.2). Catalysed by GTP diphosphokinase / guanosine-3',5'-bis(diphosphate) 3'-diphosphatase: spoT.
* GTP => 3',5'-Cyclic GMP. GTP <=> 3',5'-Cyclic GMP + Diphosphate (R00434, EC 4.6.1.1). Catalysed by adenylate cyclase: XCV1382.
* IDP <=> ITP. ATP + IDP <=> ADP + ITP (R00722, EC 2.7.4.6). Catalysed by nucleoside-diphosphate kinase: ndk.
* ITP => IMP. ITP + H2O <=> IMP + Diphosphate (R00720, EC 3.6.1.66). Catalysed by XTP/dITP diphosphohydrolase: XCV3516; nucleoside triphosphate diphosphatase: XCV3199.
* ADP-ribose => D-Ribose 5-phosphate. ADP-ribose + H2O <=> AMP + D-Ribose 5-phosphate (R01054, EC 3.6.1.13, 3.6.1.-). Catalysed by ADP-ribose diphosphatase: XCV0947; ADP compounds hydrolase: nudE (XCV3201).
* alpha-D-Ribose 1-phosphate <=> D-Ribose 5-phosphate (R01057, EC 5.4.2.2). Catalysed by phosphomannomutase / phosphoglucomutase: xanA (XCV3703), manB (XCV4025).
* XTP => Xanthosine 5'-phosphate. XTP + H2O <=> Xanthosine 5'-phosphate + Diphosphate (R02720, EC 3.6.1.66). Catalysed by XTP/dITP diphosphohydrolase: XCV3516.
* dIDP <=> dITP. ATP + dIDP <=> ADP + dITP (R03530, EC 2.7.4.6). Catalysed by nucleoside-diphosphate kinase: ndk.
* dITP => 2'-Deoxyinosine 5'-phosphate. dITP + H2O <=> 2'-Deoxyinosine 5'-phosphate + Diphosphate (R03531, EC 3.6.1.66). Catalysed by XTP/dITP diphosphohydrolase: XCV3516.
* 3'-AMP => Adenosine. 3'-AMP + H2O <=> Adenosine + Orthophosphate (R01562, EC 3.1.3.6). Catalysed by 5'/3'-nucleotidase: surE.
* Guanosine 3'-phosphate => Guanosine. Guanosine 3'-phosphate + H2O <=> Guanosine + Orthophosphate (R02148, EC 3.1.3.6). Catalysed by 5'/3'-nucleotidase: surE.
* Sulfate => Adenylyl sulfate. ATP + Sulfate <=> Diphosphate + Adenylyl sulfate (R00529, EC 2.7.7.4). Catalysed by bifunctional enzyme CysN/CysC: cysN (XCV3445); sulfate adenylyltransferase subunit 2: cysD (XCV3446).
* Adenylyl sulfate => 3'-Phosphoadenylyl sulfate. ATP + Adenylyl sulfate <=> ADP + 3'-Phosphoadenylyl sulfate (R00509, EC 2.7.1.25). Catalysed by bifunctional enzyme CysN/CysC: cysN.

Modules complete in this genome
* De novo purine biosynthesis, PRPP + glutamine => IMP (M00048)
* Adenine ribonucleotide biosynthesis, IMP => ADP,ATP (M00049)
* Guanine ribonucleotide biosynthesis, IMP => GDP,GTP (M00050)
* Deoxyribonucleotide biosynthesis, ADP/GDP/CDP/UDP => dATP/dGTP/dCTP/dUTP (M00053)
* PRPP biosynthesis, ribose-5P => PRPP (M00005)
* Adenine ribonucleotide degradation, AMP => Urate (M00958)
